One subsystem of Lactobacillus salivarius strain 778_LSAL (Tjmoutinho/Lactobacillus), a genome-scale metabolic model of Ligilactobacillus salivarius: 44 reactions and 34 genes.
The model file names no subsystems; reactions are grouped by the subsystem or pathway that their identifiers have in BiGG, VMH, KEGG or MetaCyc, so a group may be only a fragment of its pathway.

- H2O + ATP => ADP + Phosphate + H+ in the cytosol. ATP phosphohydrolase (protein-secreting) (EC 3.6.1.15, 3.6.1.3, 3.6.1.5), encoded by 1624_._28_._peg_._603 or 1624_._28_._peg_._835.
- H2O + Guanosine 3',5'-bis(diphosphate) => PPi + GDP in the cytosol. guanosine-3',5'-bis(diphosphate) 3'-diphosphohydrolase (EC 3.1.7.2), encoded by 1624_._28_._peg_._118.
- ATP + AMP + H+ <=> 2 ADP in the cytosol. ATP:AMP phosphotransferase (EC 2.7.4.3), encoded by 1624_._28_._peg_._618.
- GTP + trdrd => H2O + dGTP + trdox in the cytosol. 2'-Deoxyguanosine 5'-triphosphate:oxydized-thioredoxin 2'-oxidoreductase (EC 1.17.4.2), encoded by 1624_._28_._peg_._1266.
- ATP + dGDP <=> ADP + dGTP in the cytosol. ATP:dGDP phosphotransferase (EC 2.7.4.6), encoded by 1624_._28_._peg_._1168.
- ATP + Deoxyguanosine <=> ADP + H+ + dGMP in the cytosol. ATP:deoxyguanosine 5'-phosphotransferase (EC 2.7.1.113), encoded by ((1624_._28_._peg_._1692 or 1624_._28_._peg_._919) and (1624_._28_._peg_._1692 or 1624_._28_._peg_._919)) or (1624_._28_._peg_._1692 or 1624_._28_._peg_._919).
- ATP + H+ + dGMP <=> ADP + dGDP in the cytosol. ATP:(d)GMP phosphotransferase (EC 2.7.4.12, 2.7.4.8), encoded by 1624_._28_._peg_._253 or 1624_._28_._peg_._253.
- H2O + Adenosine <=> D-Ribose + Adenine in the cytosol. Adenosine ribohydrolase (EC 3.2.2.1, 3.2.2.7, 3.2.2.8), encoded by 1624_._28_._peg_._122.
- H2O + Xanthosine <=> D-Ribose + XAN in the cytosol. Xanthosine ribohydrolase (EC 3.2.2.1, 3.2.2.8), encoded by 1624_._28_._peg_._122.
- H2O + Inosine <=> D-Ribose + HYXN in the cytosol. Inosine ribohydrolase (EC 3.2.2.1, 3.2.2.2, 3.2.2.8), encoded by 1624_._28_._peg_._122.
- H2O + Guanosine <=> D-Ribose + Guanine in the cytosol. Guanosine ribohydrolase (EC 3.2.2.1, 3.2.2.8), encoded by 1624_._28_._peg_._122.
- PRPP + Guanine => PPi + H+ + GMP in the cytosol. GMP:diphosphate 5-phospho-alpha-D-ribosyltransferase (EC 2.4.2.22, 2.4.2.7, 2.4.2.8), encoded by 1624_._28_._peg_._579.
- NADPH + 2 H+ + GMP => NADP + NH3 + IMP in the cytosol. inosine-5'-phosphate:NADP+ oxidoreductase (aminating) (EC 1.6.6.8, 1.7.1.7), encoded by 1624_._28_._peg_._369.
- GTP + L-Aspartate + IMP => Phosphate + GDP + 2 H+ + Adenylosuccinate in the cytosol. IMP:L-aspartate ligase (GDP-forming) (EC 6.3.4.4), encoded by 1624_._28_._peg_._7.
- Adenylosuccinate <=> AMP + Fumarate in the cytosol. N6-(1,2-dicarboxyethyl)AMP AMP-lyase (fumarate-forming) (EC 4.3.2.2), encoded by 1624_._28_._peg_._1689 or 1624_._28_._peg_._1689.
- SAICAR <=> H+ + Fumarate + AICAR in the cytosol. 1-(5'-Phosphoribosyl)-5-amino-4-(N-succinocarboxamide)-imidazole AMP-lyase (EC 4.3.2.2), encoded by 1624_._28_._peg_._1689 or 1624_._28_._peg_._1689.
- 10-Formyltetrahydrofolate + AICAR <=> Tetrahydrofolate + FAICAR in the cytosol. 10-Formyltetrahydrofolate:5'-phosphoribosyl-5-amino-4-imidazolecarboxamide formyltransferase (EC 2.1.2.3), encoded by 1624_._28_._peg_._192 and 1624_._28_._peg_._192.
- 10-Formyltetrahydrofolate + GAR <=> H+ + Tetrahydrofolate + N-Formyl-GAR in the cytosol. 10-Formyltetrahydrofolate:5'-phosphoribosylglycinamide formyltransferase (EC 2.1.2.2), encoded by 1624_._28_._peg_._193 or 1624_._28_._peg_._193.
- H2O + ATP + L-Glutamine + N-Formyl-GAR => ADP + Phosphate + L-Glutamate + H+ + 5'-Phosphoribosylformylglycinamidine in the cytosol. 5'-Phosphoribosylformylglycinamide:L-glutamine amido-ligase (ADP-forming) (EC 6.3.5.3), encoded by 1624_._28_._peg_._196 and 1624_._28_._peg_._197 and 1624_._28_._peg_._198.
- ATP + 5'-Phosphoribosylformylglycinamidine <=> ADP + Phosphate + H+ + AIR in the cytosol. 2-(Formamido)-N1-(5-phosphoribosyl)acetamidine cyclo-ligase (ADP-forming) (EC 6.3.3.1), encoded by 1624_._28_._peg_._194 or 1624_._28_._peg_._194.
- H2O + IMP <=> FAICAR in the cytosol. IMP 1,2-hydrolase (decyclizing) (EC 2.1.2.3, 3.5.4.10), encoded by 1624_._28_._peg_._192 and 1624_._28_._peg_._192.
- H2O + NAD + IMP <=> NADH + H+ + XMP in the cytosol. IMP:NAD+ oxidoreductase (EC 1.1.1.205), encoded by 1624_._28_._peg_._656.
- ATP + NH3 + XMP => PPi + AMP + 3 H+ + GMP in the cytosol. Xanthosine-5'-phosphate:ammonia ligase (AMP-forming) (EC 6.3.4.1, 6.3.5.2), no gene assigned.
- ATP + H+ + GMP <=> ADP + GDP in the cytosol. ATP:GMP phosphotransferase (EC 2.7.4.8), encoded by 1624_._28_._peg_._253 or 1624_._28_._peg_._253.
- PRPP + HYXN => PPi + H+ + IMP in the cytosol. IMP:diphosphate phospho-D-ribosyltransferase (EC 2.4.2.8), encoded by 1624_._28_._peg_._579.
- PRPP + XAN => PPi + H+ + XMP in the cytosol. XMP:pyrophosphate phosphoribosyltransferase (EC 2.4.2.22, 2.4.2.8), encoded by 1624_._28_._peg_._579 or 1624_._28_._peg_._1243.
- H2O + H+ + Adenine => NH3 + HYXN in the cytosol. Adenine aminohydrolase (EC 3.5.4.2), encoded by 1624_._28_._peg_._573.
- PRPP + Adenine => PPi + AMP + H+ in the cytosol. AMP:diphosphate phospho-D-ribosyltransferase (EC 2.4.2.7, 2.4.2.8), encoded by 1624_._28_._peg_._420.
- H2O + L-Glutamine + PRPP => PPi + L-Glutamate + H+ + 5-Phosphoribosylamine in the cytosol. 5-phosphoribosylamine:diphosphate phospho-alpha-D-ribosyltransferase (glutamate-amidating) (EC 2.4.2.14), encoded by 1624_._28_._peg_._195.
- ATP + Glycine + 5-Phosphoribosylamine => ADP + Phosphate + H+ + GAR in the cytosol. 5-Phospho-D-ribosylamine:glycine ligase (ADP-forming) (EC 6.3.4.13), encoded by 1624_._28_._peg_._191.
- ATP + GDP <=> ADP + GTP in the cytosol. ATP:GDP phosphotransferase (EC 2.7.4.6), encoded by 1624_._28_._peg_._1168.
- ATP + L-Aspartate + 5'-Phosphoribosyl-4-carboxy-5-aminoimidazole => ADP + Phosphate + H+ + SAICAR in the cytosol. 1-(5-Phosphoribosyl)-5-amino-4-carboxyimidazole:L-aspartate ligase (ADP-forming) (EC 6.3.2.6), encoded by 1624_._28_._peg_._199 or 1624_._28_._peg_._194.
- ATP + IDP <=> ADP + ITP in the cytosol. ATP:IDP phosphotransferase (EC 2.7.4.6), encoded by 1624_._28_._peg_._1168.
- H2O + ADPribose => AMP + 2 H+ + ribose-5-phosphate in the cytosol. ADPribose ribophosphohydrolase (EC 3.6.1.-, 3.6.1.13, 3.6.1.21), encoded by 1624_._28_._peg_._82.
- ATP + Deoxyadenosine <=> ADP + H+ + dAMP in the cytosol. ATP:deoxyadenosine 5'-phosphotransferase (EC 2.7.1.76), encoded by (1624_._28_._peg_._1692 or 1624_._28_._peg_._919) and (1624_._28_._peg_._1692 or 1624_._28_._peg_._919).
- ATP + H+ + dAMP <=> ADP + dADP in the cytosol. ATP:dAMP phosphotransferase (EC 2.7.4.11, 2.7.4.3), encoded by 1624_._28_._peg_._618.
- ATP + dADP <=> ADP + dATP in the cytosol. ATP:dADP phosphotransferase (EC 2.7.4.6), encoded by 1624_._28_._peg_._1168.
- ADP + trdrd => H2O + dADP + trdox in the cytosol. 2'-Deoxyadenosine 5'-diphosphate:oxidized-thioredoxin 2'-oxidoreductase (EC 1.17.4.1), encoded by 1624_._28_._peg_._1346 and 1624_._28_._peg_._1347 and 1624_._28_._peg_._1348.
- ATP + GTP <=> AMP + 2 H+ + Guanosine 5'-triphosphate,3'-diphosphate in the cytosol. ATP:GTP 3'-diphosphotransferase (EC 2.7.6.5), encoded by 1624_._28_._peg_._118 or 1624_._28_._peg_._1239.
- ATP + Adenosine <=> ADP + AMP + H+ in the cytosol. ATP:adenosine 5'-phosphotransferase (EC 2.7.1.20, 2.7.1.74), encoded by 1624_._28_._peg_._1716.
- GDP + trdrd => H2O + dGDP + trdox in the cytosol. 2'-Deoxyguanosine 5'-diphosphate:oxidized-thioredoxin 2'-oxidoreductase (EC 1.17.4.1), encoded by 1624_._28_._peg_._1346 and 1624_._28_._peg_._1347 and 1624_._28_._peg_._1348.
- H2O + 5-Hydroxyisourate => H+ + 5-Hydroxy-2-oxo-4-ureido-2,5-dihydro-1H-imidazole-5-carboxylate in the cytosol. 5-Hydroxyisourate amidohydrolase (EC 3.5.2.17), encoded by 1624_._28_._peg_._807.
- 5-Hydroxy-2-oxo-4-ureido-2,5-dihydro-1H-imidazole-5-carboxylate => CO2 + (R)-Allantoin in the cytosol. rxn04457, no gene assigned.
- ATP + trdrd => H2O + dATP + trdox in the cytosol. 2'-Deoxyadenosine 5'-triphosphate:oxydized-thioredoxin 2'-oxidoreductase (EC 1.17.4.2), encoded by 1624_._28_._peg_._1266.

Genes: 1624_._28_._peg_._579, 1624_._28_._peg_._603, 1624_._28_._peg_._835, 1624_._28_._peg_._1689, 1624_._28_._peg_._118, 1624_._28_._peg_._369, 1624_._28_._peg_._618, 1624_._28_._peg_._573, 1624_._28_._peg_._1266, 1624_._28_._peg_._1692, 1624_._28_._peg_._919, 1624_._28_._peg_._122, 1624_._28_._peg_._420, 1624_._28_._peg_._195, 1624_._28_._peg_._1168, 1624_._28_._peg_._7, 1624_._28_._peg_._253, 1624_._28_._peg_._199, 1624_._28_._peg_._194, 1624_._28_._peg_._1243, 1624_._28_._peg_._192, 1624_._28_._peg_._82, 1624_._28_._peg_._191, 1624_._28_._peg_._1346, 1624_._28_._peg_._1347, 1624_._28_._peg_._1348, 1624_._28_._peg_._1239, 1624_._28_._peg_._656, 1624_._28_._peg_._196, 1624_._28_._peg_._197, 1624_._28_._peg_._198, 1624_._28_._peg_._1716, 1624_._28_._peg_._807, 1624_._28_._peg_._193

Subsystem: Purine metabolism